Valine, leucine and isoleucine degradation in an organism or community that the file does not name
Subsystem of SRR9206405.asm1 (Gibbons-Lab/2021_microbiome_course_data), a genome-scale metabolic model of an organism or community that the file does not name. It holds 9 reactions and 9 genes.
The model file names no subsystems; reactions are grouped by the subsystem or pathway that their identifiers have in BiGG, VMH, KEGG or MetaCyc, so a group may be only a fragment of its pathway.

1. 2 Methylprop 2 enoyl CoA  2 Methylbut 2 enoyl CoA, EC 4.2.1.17
   Trans-2-Methylbut-2-enoyl-CoA + H2O -> (S)-3-Hydroxy-2-methylbutyryl-CoA  (cytosol)
   Genes: k141_6_9

2. 3 hydroxyacyl CoA dehydrogenase  2 Methylacetoacetyl CoA, EC 1.1.1.178, 1.1.1.35
   (S)-3-Hydroxy-2-methylbutyryl-CoA + NAD+ <-> 2-Methyl-3-acetoacetyl-CoA + H+ + NADH  (cytosol)
   Genes: k141_39_87 or k141_68_2

3. 2-Methylacetyl-CoA thiolase, EC 2.3.1.16, 2.3.1.9
   2-Methyl-3-acetoacetyl-CoA + CoA -> Acetyl-CoA + Propanoyl-CoA  (cytosol)

4. Methylcrotonoyl-CoA carboxylase, EC 6.4.1.4
   3-Methylbut-2-enoyl-CoA + ATP + Bicarbonate -> 3-Methylglutaconyl-CoA + ADP + H+ + Phosphate  (cytosol)
   Genes: (k141_14_162 and k141_14_164) or (k141_14_162 and k141_22_126)

5. Methylglutaconyl-CoA hydratase, EC 4.2.1.18
   3-Methylglutaconyl-CoA + H2O <-> Hydroxymethylglutaryl CoA  (cytosol)

6. 2-oxoisovalerate dehydrogenase (acylating; 4-methyl-2-oxopentaoate), EC 1.2.1.25
   4-Methyl-2-oxopentanoate + CoA + NAD+ <-> CO2 + Isovaleryl-CoA + NADH  (cytosol)
   Genes: k141_33_35 or k141_36_59 or k141_8_36

7. 2-oxoisovalerate dehydrogenase (acylating; 3-methyl-2-oxobutanoate), EC 1.2.1.25
   3-Methyl-2-oxobutanoate + CoA + NAD+ -> CO2 + Isobutyryl-CoA + NADH  (cytosol)
   Genes: k141_33_35 or k141_36_59 or k141_8_36

8. R02661
   FAD + Isobutyryl-CoA <-> 2-Methylprop-2-enoyl-CoA + FADH2  (cytosol)

9. 2-oxoisovalerate dehydrogenase (acylating; 3-methyl-2-oxopentanoate), EC 1.2.1.25
   (S)-3-Methyl-2-oxopentanoate + CoA + NAD+ -> 2-Methylbutanoyl-CoA + CO2 + NADH  (cytosol)
   Genes: k141_33_35 or k141_36_59 or k141_8_36